A KEGG organism pathway
Organism: Campylobacter jejuni subsp. jejuni NCTC 11168-BN148 (Prokaryotes > Bacteria > Campylobacterota > Campylobacter)
Projected from a reference pathway through KEGG orthologs, so not all of it need apply to this organism.

Interactions and regulation (reference wiring, genes placed by orthology):
- cmeA binds cmeB.
- The complex of cmeA + cmeB binds cmeD.
- lpxA activates KDO2-lipid A.

Genes:
- BN148_0256: sulfatase family protein [K03760; EC 2.7.8.43]
- amiA (BN148_1269c): N-acetylmuramoyl-L-alanine amidase [K01448; EC 3.5.1.28]
- htrA (BN148_1228c): serine protease [K04771; EC 3.4.21.107]
- cmeA (BN148_0367c): periplasmic fusion protein CmeA [K03585]
- cmeB (BN148_0366c): inner membrane efflux transporter CmeB [K18138]
- cmeD (BN148_1031): multidrug efflux system outer membrane protein [K12340]
- lpxA (BN148_0274): UDP-N-acetylglucosamine acyltransferase [K00677; EC 2.3.1.129]

The pathway described above: Cationic antimicrobial peptide (CAMP) resistance - Campylobacter jejuni subsp. jejuni NCTC 11168-BN148
KEGG pathway cjb01503
Class: Human Diseases > Drug resistance: antimicrobial
